Cardiolipin Biosynthesis CL(16:1(9Z)/16:1(9Z)/20:4(5Z,8Z,11Z,14Z)/22:1(13Z)) (SMP0098750, PW099773)

Organism: Drosophila melanogaster
Category: Metabolic

Summary
Cardiolipin (CL) is an important component of the inner mitochondrial membrane where it constitutes about 20% of the total lipid composition. It is essential for the optimal function of numerous enzymes that are involved in mitochondrial energy metabolism (Wikipedia). Cardiolipin biosynthesis occurs mainly in the mitochondria, but there also exists an alternative synthesis route for CDP-diacylglycerol that takes place in the endoplasmic reticulum. This second route may supplement this pathway. All membrane-localized enzymes are coloured dark green in the image. First, dihydroxyacetone phosphate (or glycerone phosphate) from glycolysis is used by the cytosolic enzyme glycerol-3-phosphate dehydrogenase [NAD(+)] to synthesize sn-glycerol 3-phosphate. Second, the mitochondrial outer membrane enzyme glycerol-3-phosphate acyltransferase esterifies an acyl-group to the sn-1 position of sn-glycerol 3-phosphate to form 1-acyl-sn-glycerol 3-phosphate (lysophosphatidic acid or LPA). Third, the enzyme 1-acyl-sn-glycerol-3-phosphate acyltransferase converts LPA into phosphatidic acid (PA or 1,2-diacyl-sn-glycerol 3-phosphate) by esterifying an acyl-group to the sn-2 position of the glycerol backbone. PA is then transferred to the inner mitochondrial membrane to continue cardiolipin synthesis. Fourth, magnesium-dependent phosphatidate cytidylyltransferase catalyzes the conversion of PA into CDP-diacylglycerol. Fifth, CDP-diacylglycerol--glycerol-3-phosphate 3-phosphatidyltransferase synthesizes phosphatidylglycerophosphate (PGP). Sixth, phosphatidylglycerophosphatase and protein-tyrosine phosphatase dephosphorylates PGP to form phosphatidylglycerol (PG). Last, cardiolipin synthase catalyzes the synthesis of cardiolipin by transferring a phosphatidyl group from a second CDP-diacylglycerol to PG. It requires a divalent metal cation cofactor.

Proteins
Phosphatidate cytidylyltransferase (CdsA-RA, B6IDT4); BcDNA.GH07066 (mino, Q9Y137); 1-acyl-sn-glycerol-3-phosphate acyltransferase (Agpat1, Q9VYJ4); Glycerol-3-phosphate dehydrogenase [NAD(+)], cytoplasmic (Gpdh, Q9VML0); CDP-diacylglycerol--glycerol-3-phosphate 3-phosphatidyltransferase (PL D, Q9VE36); Phosphatidylglycerophosphatase and protein-tyrosine phosphatase 1 (PTPMT1, Q9VCI6); Probable cardiolipin synthase (CMP-forming) (CLS, Q9VBN4)

Metabolites
CDP-DG(16:1(9Z)/16:1(9Z)); CDP-DG(20:4(5Z,8Z,11Z,14Z)/22:1(13Z)); CL(16:1(9Z)/16:1(9Z)/20:4(5Z,8Z,11Z,14Z)/22:1(13Z)); Coenzyme A; Cytidine monophosphate; Cytidine triphosphate; Dihydroxyacetone phosphate; Glycerol 3-phosphate; Hydrogen Ion; LPA(16:1(9Z)/0:0); NAD; NADH; PA(16:1(9Z)/16:1(9Z)); PG(16:1(9Z)/16:1(9Z)); PGP(16:1(9Z)/16:1(9Z)); Palmitoleyl-CoA; Phosphate; Pyrophosphate; Water

Reactions and transport
1. NADH + Dihydroxyacetone phosphate + Hydrogen Ion => NAD + Glycerol 3-phosphate; catalysed by Glycerol-3-phosphate dehydrogenase [NAD(+)], cytoplasmic (Gpdh)
2. Palmitoleyl-CoA + Glycerol 3-phosphate => Coenzyme A + LPA(16:1(9Z)/0:0); catalysed by BcDNA.GH07066 (mino)
3. LPA(16:1(9Z)/0:0) + Palmitoleyl-CoA => Coenzyme A + PA(16:1(9Z)/16:1(9Z)); catalysed by 1-acyl-sn-glycerol-3-phosphate acyltransferase (Agpat1)
4. Transport: PA(16:1(9Z)/16:1(9Z)) [Mitochondrial Outer Membrane] => PA(16:1(9Z)/16:1(9Z)) [Mitochondrial Inner Membrane]
5. Cytidine triphosphate + PA(16:1(9Z)/16:1(9Z)) => CDP-DG(16:1(9Z)/16:1(9Z)) + Pyrophosphate; catalysed by Phosphatidate cytidylyltransferase (CdsA-RA); EC 2.7.7.41
6. CDP-DG(16:1(9Z)/16:1(9Z)) + Glycerol 3-phosphate => Cytidine monophosphate + PGP(16:1(9Z)/16:1(9Z)); catalysed by CDP-diacylglycerol--glycerol-3-phosphate 3-phosphatidyltransferase (PL D); EC 2.7.8.5
7. PGP(16:1(9Z)/16:1(9Z)) + Water => PG(16:1(9Z)/16:1(9Z)) + Phosphate; catalysed by Phosphatidylglycerophosphatase and protein-tyrosine phosphatase 1 (PTPMT1)
8. CDP-DG(20:4(5Z,8Z,11Z,14Z)/22:1(13Z)) + PG(16:1(9Z)/16:1(9Z)) => CL(16:1(9Z)/16:1(9Z)/20:4(5Z,8Z,11Z,14Z)/22:1(13Z)) + Cytidine monophosphate; catalysed by Probable cardiolipin synthase (CMP-forming) (CLS)

Linked pathways
Glycolysis via Dihydroxyacetone phosphate